Histidine metabolism in Eubacterium cellulosolvens LD2006
Subsystem of AGORA2 Eubacterium cellulosolvens LD2006, a genome-scale metabolic model of Eubacterium cellulosolvens LD2006, version 2.01. It holds 10 reactions and 10 genes.

1. ATP phosphoribosyltransferase, EC 2.4.2.17
   ATP + 5-Phospho-alpha-D-ribose 1-diphosphate → Diphosphate + 1-(5-Phosphoribosyl)-ATP  (cytosol)
   Genes: T358_RS0105730 or (T358_RS15655 and unknown gene)
   MetaNetX MNXR68424

2. phosphoribosyl-ATP pyrophosphatase, EC 3.6.1.31
   Water + 1-(5-Phosphoribosyl)-ATP → proton + Diphosphate + 1-(5-Phosphoribosyl)-AMP  (cytosol)
   Genes: T358_RS18035 and unknown gene
   MetaNetX MNXR4426

3. phosphoribosyl-AMP cyclohydrolase, EC 3.5.4.19
   Water + 1-(5-Phosphoribosyl)-AMP → 1-(5-Phosphoribosyl)-5-[(5-phosphoribosylamino)methylideneamino]imidazole-4-carboxamide  (cytosol)
   Genes: unknown gene and T358_RS18035
   MetaNetX MNXR4424

4. 1-(5-phosphoribosyl)-5-[(5-phosphoribosylamino)methylideneamino)imidazole-4-carboxamide isomerase, EC 5.3.1.16
   1-(5-Phosphoribosyl)-5-[(5-phosphoribosylamino)methylideneamino]imidazole-4-carboxamide ⇌ 5-[(5-phospho-1-deoxyribulos-1-ylamino)methylideneamino]-1-(5-phosphoribosyl)imidazole-4-carboxamide  (cytosol)
   Genes: T358_RS0101890
   MetaNetX MNXR4439

5. Imidazole-glycerol-3-phosphate synthase, EC 2.4.2.-
   L-glutamine + 5-[(5-phospho-1-deoxyribulos-1-ylamino)methylideneamino]-1-(5-phosphoribosyl)imidazole-4-carboxamide → 5-Amino-1-(5-Phospho-D-ribosyl)imidazole-4-carboxamide + D-erythro-1-(Imidazol-4-yl)glycerol 3-phosphate + L-glutamate + proton  (cytosol)
   Genes: T358_RS0100215 and T358_RS0100220
   MetaNetX MNXR31741

6. imidazoleglycerol-phosphate dehydratase, EC 4.2.1.19
   D-erythro-1-(Imidazol-4-yl)glycerol 3-phosphate → Water + 3-(Imidazol-4-yl)-2-oxopropyl phosphate  (cytosol)
   Genes: T358_RS0105740
   MetaNetX MNXR3090

7. Histidinol-phosphate aminotransferase (EC 2.6.1.9)
   2-Oxoglutarate + L-Histidinol phosphate ⇌ L-glutamate + 3-(Imidazol-4-yl)-2-oxopropyl phosphate  (cytosol)
   Genes: T358_RS0107800 and unknown gene
   MetaNetX MNXR31722

8. histidinol-phosphatase, EC 3.1.3.15
   Water + L-Histidinol phosphate → L-Histidinol + hydrogenphosphate  (cytosol)
   Genes: T358_RS0107510
   MetaNetX MNXR2969

9. L-histidinol:NAD+ oxidoreductase
   L-Histidinol + Nicotinamide adenine dinucleotide ⇌ proton + L-Histidinal + Nicotinamide adenine dinucleotide - reduced  (cytosol)
   Genes: T358_RS0105735
   MetaNetX MNXR58251

10. L-histidinal:NAD+ oxidoreductase
   Water + L-Histidinal + Nicotinamide adenine dinucleotide → 2 proton + L-histidine + Nicotinamide adenine dinucleotide - reduced  (cytosol)
   Genes: T358_RS0105735
   MetaNetX MNXR59227

Genes: T358_RS0105730, T358_RS15655, T358_RS0105735, T358_RS0107510, T358_RS0107800, T358_RS0100215, T358_RS0100220, T358_RS0105740, T358_RS18035, T358_RS0101890